A KEGG organism pathway
Organism: Actinomadura graeca (Prokaryotes > Bacteria > Actinomycetota > Actinomadura)
Genes are placed on KEGG's reference pathway by orthology. The organism may not use every step.
Only part of this genome's gene assignments is listed here. (part 2 of 2)

Further reactions:
  Pyruvate <=> Acetyl-CoA. Pyruvate + CoA + NAD+ <=> Acetyl-CoA + CO2 + NADH + H+ (R00209, EC 1.2.1.104). Catalysed by pyruvate dehydrogenase E1 component subunit alpha: pdhA (AGRA3207_001351); pyruvate dehydrogenase E1 component subunit beta: AGRA3207_001352; pyruvate dehydrogenase E1 component: aceE (AGRA3207_001530); dihydrolipoyl dehydrogenase: lpdA (AGRA3207_002497), lpdA (AGRA3207_006700); pyruvate dehydrogenase E2 component (dihydrolipoyllysine-residue acetyltransferase): AGRA3207_001353, sucB (AGRA3207_006699).
  Pyruvate + Succinate semialdehyde <=> 2,4-Dihydroxyhept-2-enedioate. Succinate semialdehyde + Pyruvate <=> 2,4-Dihydroxyhept-2-enedioate (R01647, EC 4.1.2.52). Catalysed by 4-hydroxy-2-oxoheptanedioate aldolase: AGRA3207_003622.
  Oxaloacetate <=> Phosphoenolpyruvate. GTP + Oxaloacetate <=> GDP + Phosphoenolpyruvate + CO2 (R00431, EC 4.1.1.32). Catalysed by phosphoenolpyruvate carboxykinase (GTP): AGRA3207_007009.
  Oxaloacetate <=> Phosphoenolpyruvate. ITP + Oxaloacetate <=> IDP + Phosphoenolpyruvate + CO2 (R00726, EC 4.1.1.32). Catalysed by phosphoenolpyruvate carboxykinase (GTP): AGRA3207_007009.
  L-Glutamate <=> L-Glutamine. 2 L-Glutamate + NADP+ <=> L-Glutamine + 2-Oxoglutarate + NADPH + H+ (R00114, EC 1.4.1.13). Catalysed by glutamate synthase (NADPH) large chain: gltB.
  2-Oxoglutarate <=> Succinyl-CoA. 2-Oxoglutarate + CoA + NAD+ <=> Succinyl-CoA + CO2 + NADH + H+ (R08549, EC 1.2.1.105). Catalysed by dihydrolipoyl dehydrogenase: lpdA; multifunctional 2-oxoglutarate metabolism enzyme: AGRA3207_006045.
  L-Glutamate <=> 4-Aminobutanoate. L-Glutamate <=> 4-Aminobutanoate + CO2 (R00261, EC 4.1.1.15). Catalysed by glutamate decarboxylase: AGRA3207_004516.
  4-Aminobutanoate <=> Succinate semialdehyde. 4-Aminobutanoate + 2-Oxoglutarate <=> Succinate semialdehyde + L-Glutamate (R01648, EC 2.6.1.19). Catalysed by 4-aminobutyrate aminotransferase: AGRA3207_001156; 4-aminobutyrate aminotransferase / (S)-3-amino-2-methylpropionate transaminase / 5-aminovalerate transaminase: gabT.
  (S)-4-Amino-5-oxopentanoate <=> 5-Aminolevulinate. 5-Aminolevulinate <=> (S)-4-Amino-5-oxopentanoate (R02272, EC 5.4.3.8). Catalysed by glutamate-1-semialdehyde 2,1-aminomutase: hemL (AGRA3207_004717).
  5-Aminolevulinate <=> Porphobilinogen. 2 5-Aminolevulinate <=> Porphobilinogen + 2 H2O (R00036, EC 4.2.1.24). Catalysed by porphobilinogen synthase: hemB (AGRA3207_004714).
  Porphobilinogen <=> Hydroxymethylbilane. 4 Porphobilinogen + H2O <=> Hydroxymethylbilane + 4 Ammonia (R00084, EC 2.5.1.61). Catalysed by hydroxymethylbilane synthase: hemC (AGRA3207_004712).
  Uroporphyrinogen III <=> Precorrin 2. 2 S-Adenosyl-L-methionine + Uroporphyrinogen III <=> 2 S-Adenosyl-L-homocysteine + Precorrin 2 (R03194, EC 2.1.1.107). Catalysed by uroporphyrin-III C-methyltransferase / precorrin-2 dehydrogenase / sirohydrochlorin ferrochelatase: cobA (AGRA3207_001861).
  Precorrin 2 <=> Sirohydrochlorin. Precorrin 2 + NAD+ <=> Sirohydrochlorin + NADH + H+ (R03947, EC 1.3.1.76). Catalysed by uroporphyrin-III C-methyltransferase / precorrin-2 dehydrogenase / sirohydrochlorin ferrochelatase: cobA.
  Isocitrate <=> Glyoxylate. Isocitrate <=> Succinate + Glyoxylate (R00479, EC 4.1.3.1). Catalysed by isocitrate/methylisocitrate lyase: aceA (AGRA3207_007815).
  L-Serine <=> 5,10-Methylenetetrahydromethanopterin. L-Serine + 5,6,7,8-Tetrahydromethanopterin <=> 5,10-Methylenetetrahydromethanopterin + Glycine + H2O (R09099, EC 2.1.2.1). Catalysed by glycine hydroxymethyltransferase: AGRA3207_000639, AGRA3207_002554.
  alpha-D-Glucose 6-phosphate <=> beta-D-Fructose 6-phosphate (R02740, EC 5.3.1.9). Catalysed by glucose-6-phosphate isomerase: AGRA3207_000620, AGRA3207_000621.
  Homogentisate <=> 4-Maleylacetoacetate. Homogentisate + Oxygen <=> 4-Maleylacetoacetate (R02519, EC 1.13.11.5). Catalysed by homogentisate 1,2-dioxygenase: AGRA3207_001951, AGRA3207_003754.
  Maleylpyruvate <=> 3-Fumarylpyruvate (R03868, EC 5.2.1.4). Catalysed by maleylpyruvate isomerase: AGRA3207_004584.
  3,4-Dihydroxybenzoate <=> 3-Carboxy-cis,cis-muconate. 3,4-Dihydroxybenzoate + Oxygen <=> 3-Carboxy-cis,cis-muconate (R01631, EC 1.13.11.3). Catalysed by protocatechuate 3,4-dioxygenase, alpha subunit: pcaG (AGRA3207_000015); protocatechuate 3,4-dioxygenase, beta subunit: pcaH (AGRA3207_000014).
  Formate <=> CO2. Formate + NAD+ <=> H+ + CO2 + NADH (R00519, EC 1.17.1.9). Catalysed by formate dehydrogenase major subunit: AGRA3207_001784, AGRA3207_001785; formate dehydrogenase iron-sulfur subunit: AGRA3207_000927.
  3-Hydroxybenzaldehyde <=> 3-Hydroxybenzoate. 3-Hydroxybenzaldehyde + NAD+ + H2O <=> 3-Hydroxybenzoate + NADH + H+ (R07667, EC 1.2.1.28). Catalysed by benzaldehyde dehydrogenase (NAD): AGRA3207_000331.
  4-Hydroxybenzaldehyde <=> 4-Hydroxybenzoate. 4-Hydroxybenzaldehyde + NAD+ + H2O <=> 4-Hydroxybenzoate + NADH + H+ (R01293, EC 1.2.1.28). Catalysed by benzaldehyde dehydrogenase (NAD): AGRA3207_000331.
  L-Aspartate 4-semialdehyde <=> (2S,4S)-4-Hydroxy-2,3,4,5-tetrahydrodipicolinate. L-Aspartate 4-semialdehyde + Pyruvate <=> (2S,4S)-4-Hydroxy-2,3,4,5-tetrahydrodipicolinate + H2O (R10147, EC 4.3.3.7). Catalysed by 4-hydroxy-tetrahydrodipicolinate synthase: AGRA3207_005580.
  Ectoine <=> 5-Hydroxyectoine. Ectoine + 2-Oxoglutarate + Oxygen <=> 5-Hydroxyectoine + Succinate + CO2 (R08050, EC 1.14.11.55). Catalysed by ectoine hydroxylase: thpD (AGRA3207_003665), thpD (AGRA3207_006984).
  3-Oxopimeloyl-CoA <=> Glutaryl-CoA. 3-Oxopimeloyl-CoA + CoA <=> Glutaryl-CoA + Acetyl-CoA (R05586, EC 2.3.1.16). Catalysed by acetyl-CoA acyltransferase: AGRA3207_002557.
  Xanthine <=> Urate. Xanthine + NAD+ + H2O <=> Urate + NADH + H+ (R02103, EC 1.17.1.4). Catalysed by xanthine dehydrogenase YagT iron-sulfur-binding subunit: AGRA3207_002478, AGRA3207_004563.
  Urate <=> 5-Hydroxyisourate. Urate + Oxygen + H2O <=> 5-Hydroxyisourate + Hydrogen peroxide (R02106, EC 1.7.3.3). Catalysed by urate oxidase: pucL (AGRA3207_006116).
  5-Hydroxyisourate <=> 5-Hydroxy-2-oxo-4-ureido-2,5-dihydro-1H-imidazole-5-carboxylate. 5-Hydroxyisourate + H2O <=> 5-Hydroxy-2-oxo-4-ureido-2,5-dihydro-1H-imidazole-5-carboxylate (R06601, EC 3.5.2.17). Catalysed by 5-hydroxyisourate hydrolase: uraH (AGRA3207_006115).
  5-Hydroxy-2-oxo-4-ureido-2,5-dihydro-1H-imidazole-5-carboxylate <=> (S)-Allantoin. 5-Hydroxy-2-oxo-4-ureido-2,5-dihydro-1H-imidazole-5-carboxylate <=> (S)-Allantoin + CO2 (R06604, EC 4.1.1.97). Catalysed by 2-oxo-4-hydroxy-4-carboxy-5-ureidoimidazoline decarboxylase: uraD (AGRA3207_006114).
  (S)-Allantoin <=> Allantoate. (S)-Allantoin + H2O <=> Allantoate (R02425, EC 3.5.2.5). Catalysed by allantoinase: allB (AGRA3207_006121).
  Allantoate <=> (S)-Ureidoglycolate + Urea. Allantoate + H2O <=> (S)-Ureidoglycolate + Urea (R02422, EC 3.5.3.4). Catalysed by allantoicase: alc (AGRA3207_006122).
  Urea <=> HCO3- + Ammonia. Urea + 2 H2O <=> HCO3- + 2 Ammonia (R13420, EC 3.5.1.5). Catalysed by urease subunit alpha: ureC (AGRA3207_003299); urease subunit beta: AGRA3207_003300.
  Ammonia <=> L-Glutamine. ATP + L-Glutamate + Ammonia <=> ADP + Orthophosphate + L-Glutamine (R00253, EC 6.3.1.2). Catalysed by glutamine synthetase: AGRA3207_001043, AGRA3207_001494, AGRA3207_001805, AGRA3207_003662, AGRA3207_006675, glnA (AGRA3207_006691).
  1,3,7-Trimethyluric acid <=> 3,6,8-Trimethylallantoin. 1,3,7-Trimethyluric acid + Oxygen + 2 H2O <=> 3,6,8-Trimethylallantoin + CO2 + Hydrogen peroxide (R07981, EC 1.7.3.3). Catalysed by urate oxidase: pucL.
  Acrylic acid <=> Acrylamide. Acrylic acid + Ammonia <=> Acrylamide + H2O (R05551, EC 3.5.1.4). Catalysed by amidase: AGRA3207_007199.
  3'-Phosphoadenylyl sulfate <=> Adenylyl sulfate. 3'-Phosphoadenylyl sulfate + H2O <=> Adenylyl sulfate + Orthophosphate (R00508, EC 3.1.3.7). Catalysed by 3'(2'), 5'-bisphosphate nucleotidase: AGRA3207_005668.
  Anthranilate <=> Anthraniloyl-CoA. ATP + Anthranilate + CoA <=> AMP + Diphosphate + Anthraniloyl-CoA (R00982, EC 6.2.1.32). Catalysed by 2-aminobenzoate-CoA ligase: AGRA3207_002230.
  D-Glucose 1-phosphate <=> UDP-glucose. UTP + D-Glucose 1-phosphate <=> Diphosphate + UDP-glucose (R00289, EC 2.7.7.9). Catalysed by UTP--glucose-1-phosphate uridylyltransferase: galU (AGRA3207_005526).
  O-Phospho-L-serine <=> L-Serine. O-Phospho-L-serine + H2O <=> L-Serine + Orthophosphate (R00582, EC 3.1.3.3). Catalysed by phosphoserine phosphatase: serB (AGRA3207_004291).
  D-Fructose 1-phosphate <=> Glycerone phosphate. D-Fructose 1-phosphate <=> Glycerone phosphate + D-Glyceraldehyde (R02568, EC 4.1.2.13). Catalysed by fructose-bisphosphate aldolase, class II: fbaA.
  beta-D-Glucose <=> beta-D-Glucose 6-phosphate. ATP + beta-D-Glucose <=> ADP + beta-D-Glucose 6-phosphate (R01600, EC 2.7.1.2). Catalysed by glucokinase: glk (AGRA3207_001332); glucokinase: AGRA3207_005739, AGRA3207_006762.
  alpha-D-Glucose <=> alpha-D-Glucose 6-phosphate. ATP + alpha-D-Glucose <=> ADP + alpha-D-Glucose 6-phosphate (R01786, EC 2.7.1.2). Catalysed by glucokinase: glk; glucokinase: AGRA3207_005739, AGRA3207_006762.
  Butanoyl-CoA <=> Crotonoyl-CoA. Butanoyl-CoA + NADP+ <=> Crotonoyl-CoA + NADPH + H+ (R09738, EC 1.3.1.86). Catalysed by crotonyl-CoA reductase: ccrA (AGRA3207_004337).
  myo-Inositol <=> 2,4,6/3,5-Pentahydroxycyclohexanone. myo-Inositol + NAD+ <=> 2,4,6/3,5-Pentahydroxycyclohexanone + NADH + H+ (R01183, EC 1.1.1.18). Catalysed by myo-inositol 2-dehydrogenase / D-chiro-inositol 1-dehydrogenase: AGRA3207_000898.
  2-Deoxy-5-keto-D-gluconic acid <=> 2-Deoxy-5-keto-D-gluconic acid 6-phosphate. 2-Deoxy-5-keto-D-gluconic acid + ATP <=> 2-Deoxy-5-keto-D-gluconic acid 6-phosphate + ADP (R05661, EC 2.7.1.92). Catalysed by 5-dehydro-2-deoxygluconokinase: iolC (AGRA3207_000896).
  Benzoyl phosphate <=> Benzoate. Benzoyl phosphate + H2O <=> Benzoate + Orthophosphate (R01421, EC 3.6.1.7). Catalysed by acylphosphatase: AGRA3207_006273.
  Cholesterol <=> Cholest-4-en-3-one. Cholesterol + Oxygen <=> Cholest-4-en-3-one + Hydrogen peroxide (R01459, EC 1.1.3.6). Catalysed by cholesterol oxidase: AGRA3207_004949.
  Delta4-Dafachronic acid <=> (25S)-3-Oxocholest-4-en-26-oyl-CoA. ATP + Delta4-Dafachronic acid + CoA <=> AMP + Diphosphate + (25S)-3-Oxocholest-4-en-26-oyl-CoA (R10770, EC 6.2.1.42). Catalysed by 3-oxocholest-4-en-26-oate---CoA ligase: AGRA3207_004371.
  (25R)-3-Oxocholest-4-en-26-oate <=> (25R)-3-Oxocholest-4-en-26-oyl-CoA. (25R)-3-Oxocholest-4-en-26-oate + ATP + CoA <=> (25R)-3-Oxocholest-4-en-26-oyl-CoA + AMP + Diphosphate (R13461, EC 6.2.1.42). Catalysed by 3-oxocholest-4-en-26-oate---CoA ligase: AGRA3207_004371.
  Pyridoxamine <=> Pyridoxal. Pyridoxamine + H2O + Oxygen <=> Pyridoxal + Ammonia + Hydrogen peroxide (R01710, EC 1.4.3.5). Catalysed by pyridoxamine 5'-phosphate oxidase: pdxH (AGRA3207_005381).
  Pyridoxine <=> Pyridoxal. Pyridoxine + Oxygen <=> Pyridoxal + Hydrogen peroxide (R01711, EC 1.4.3.5). Catalysed by pyridoxamine 5'-phosphate oxidase: pdxH.
  L-Homoserine <=> O-Phospho-L-homoserine. ATP + L-Homoserine <=> ADP + O-Phospho-L-homoserine (R01771, EC 2.7.1.39). Catalysed by homoserine kinase: AGRA3207_002680.
  L-Homoserine <=> L-Aspartate 4-semialdehyde. L-Homoserine + NAD+ <=> L-Aspartate 4-semialdehyde + NADH + H+ (R01773, EC 1.1.1.3). Catalysed by homoserine dehydrogenase: AGRA3207_002682.
  L-Homoserine <=> L-Aspartate 4-semialdehyde. L-Homoserine + NADP+ <=> L-Aspartate 4-semialdehyde + NADPH + H+ (R01775, EC 1.1.1.3). Catalysed by homoserine dehydrogenase: AGRA3207_002682.
  N-Succinyl-LL-2,6-diaminoheptanedioate <=> LL-2,6-Diaminoheptanedioate. N-Succinyl-LL-2,6-diaminoheptanedioate + H2O <=> Succinate + LL-2,6-Diaminoheptanedioate (R02734, EC 3.5.1.18). Catalysed by succinyl-diaminopimelate desuccinylase: AGRA3207_005881.
  LL-2,6-Diaminoheptanedioate <=> meso-2,6-Diaminoheptanedioate (R02735, EC 5.1.1.7). Catalysed by diaminopimelate epimerase: AGRA3207_006472.
  meso-2,6-Diaminoheptanedioate <=> L-Lysine. meso-2,6-Diaminoheptanedioate <=> L-Lysine + CO2 (R00451, EC 4.1.1.20). Catalysed by diaminopimelate decarboxylase: lysA (AGRA3207_002683), AGRA3207_003544.
  L-Fuculose 1-phosphate <=> (S)-Lactaldehyde + Glycerone phosphate. L-Fuculose 1-phosphate <=> Glycerone phosphate + (S)-Lactaldehyde (R02262, EC 4.1.2.17). Catalysed by L-fuculose-phosphate aldolase: AGRA3207_001135.
  2-Carboxy-2,5-dihydro-5-oxofuran-2-acetate <=> 2-Oxo-2,3-dihydrofuran-5-acetate. 2-Carboxy-2,5-dihydro-5-oxofuran-2-acetate <=> 2-Oxo-2,3-dihydrofuran-5-acetate + CO2 (R03470, EC 4.1.1.44). Catalysed by 4-carboxymuconolactone decarboxylase: AGRA3207_000637, AGRA3207_001972.
  3-Hydroxy-3-(4-methylpent-3-en-1-yl)glutaryl-CoA <=> 7-Methyl-3-oxo-6-octenoyl-CoA. 3-Hydroxy-3-(4-methylpent-3-en-1-yl)glutaryl-CoA <=> 7-Methyl-3-oxo-6-octenoyl-CoA + Acetate (R08090, EC 4.1.3.4). Catalysed by hydroxymethylglutaryl-CoA lyase: AGRA3207_007076.
  7-Methyl-3-oxo-6-octenoyl-CoA <=> 5-Methylhex-4-enoyl-CoA + Acetyl-CoA. 7-Methyl-3-oxo-6-octenoyl-CoA + CoA <=> 5-Methylhex-4-enoyl-CoA + Acetyl-CoA (R08091, EC 2.3.1.16). Catalysed by acetyl-CoA acyltransferase: AGRA3207_002557.
  (2E)-5-Methylhexa-2,4-dienoyl-CoA <=> 3-Hydroxy-5-methylhex-4-enoyl-CoA. (2E)-5-Methylhexa-2,4-dienoyl-CoA + H2O <=> 3-Hydroxy-5-methylhex-4-enoyl-CoA (R08093, EC 4.2.1.17). Catalysed by enoyl-CoA hydratase: AGRA3207_005961.
  5-Methyl-3-oxo-4-hexenoyl-CoA <=> 3-Methylcrotonyl-CoA. 5-Methyl-3-oxo-4-hexenoyl-CoA + CoA <=> 3-Methylcrotonyl-CoA + Acetyl-CoA (R08095, EC 2.3.1.16). Catalysed by acetyl-CoA acyltransferase: AGRA3207_002557.
  4-Hydroxyphenylglyoxylate <=> 4-Hydroxybenzaldehyde. 4-Hydroxyphenylglyoxylate <=> 4-Hydroxybenzaldehyde + CO2 (R02672, EC 4.1.1.7). Catalysed by benzoylformate decarboxylase: AGRA3207_004580.
  N-Succinyl-LL-2,6-diaminoheptanedioate <=> N-Succinyl-2-L-amino-6-oxoheptanedioate. N-Succinyl-LL-2,6-diaminoheptanedioate + 2-Oxoglutarate <=> N-Succinyl-2-L-amino-6-oxoheptanedioate + L-Glutamate (R04475, EC 2.6.1.17). Catalysed by acetylornithine/N-succinyldiaminopimelate aminotransferase: AGRA3207_000699.
  Chloroacetaldehyde <=> Chloroacetic acid. Chloroacetaldehyde + NAD+ + H2O <=> Chloroacetic acid + NADH + H+ (R05286, EC 1.2.1.3). Catalysed by aldehyde dehydrogenase (NAD+): AGRA3207_001914, AGRA3207_005401.
  trans-3-Chloroallyl aldehyde <=> trans-3-Chloroacrylic acid. trans-3-Chloroallyl aldehyde + H2O <=> trans-3-Chloroacrylic acid + 2 H+ (R05237, EC 1.2.1.3). Catalysed by aldehyde dehydrogenase (NAD+): AGRA3207_001914, AGRA3207_005401.
  cis-3-Chloroallyl aldehyde <=> cis-3-Chloroacrylic acid. cis-3-Chloroallyl aldehyde + H2O <=> cis-3-Chloroacrylic acid + 2 H+ (R05238, EC 1.2.1.3). Catalysed by aldehyde dehydrogenase (NAD+): AGRA3207_001914, AGRA3207_005401.
  Fluorene <=> Fluoren-9-ol. Fluorene + Oxygen + NADH + H+ <=> Fluoren-9-ol + NAD+ + H2O (R05422, EC 1.14.12.12, 1.14.12.-). Catalysed by naphthalene 1,2-dioxygenase ferredoxin component: AGRA3207_001977.
  Fluorene <=> (+)-(3S,4R)-cis-3,4-Dihydroxy-3,4-dihydrofluorene. Fluorene + Oxygen + NADH + H+ <=> (+)-(3S,4R)-cis-3,4-Dihydroxy-3,4-dihydrofluorene + NAD+ (R05423, EC 1.14.12.12). Catalysed by naphthalene 1,2-dioxygenase ferredoxin component: AGRA3207_001977.
  Ethylbenzene <=> Styrene. Ethylbenzene <=> Styrene + 2 H+ (R05424, EC 1.14.12.12). Catalysed by naphthalene 1,2-dioxygenase ferredoxin component: AGRA3207_001977.
  Ethylbenzene <=> (S)-1-Phenylethanol. Ethylbenzene + Oxygen + NADH + H+ <=> (S)-1-Phenylethanol + NAD+ + H2O (R05425, EC 1.14.12.12). Catalysed by naphthalene 1,2-dioxygenase ferredoxin component: AGRA3207_001977.
  Acetophenone <=> 2-Hydroxyacetophenone. 2 Acetophenone + Oxygen <=> 2 2-Hydroxyacetophenone (R05427, EC 1.14.12.12). Catalysed by naphthalene 1,2-dioxygenase ferredoxin component: AGRA3207_001977.
  Benzoylacetyl-CoA <=> Benzoyl-CoA. Benzoylacetyl-CoA + CoA <=> Benzoyl-CoA + Acetyl-CoA (R05506, EC 2.3.1.16). Catalysed by acetyl-CoA acyltransferase: AGRA3207_002557.
  (S)-1-Phenylethanol <=> Acetophenone. (S)-1-Phenylethanol + Oxygen + NADH + H+ <=> Acetophenone + NAD+ + 2 H2O (R05426, EC 1.14.12.12). Catalysed by naphthalene 1,2-dioxygenase ferredoxin component: AGRA3207_001977.
  Phenylpropanoate <=> cis-3-(Carboxy-ethyl)-3,5-cyclo-hexadiene-1,2-diol. Phenylpropanoate + Oxygen + NADH + H+ <=> cis-3-(Carboxy-ethyl)-3,5-cyclo-hexadiene-1,2-diol + NAD+ (R06782, EC 1.14.12.19). Catalysed by 3-phenylpropionate/trans-cinnamate dioxygenase ferredoxin component: AGRA3207_000603.
  1-Methylnaphthalene <=> cis-1,2-Dihydroxy-1,2-dihydro-8-methylnaphthalene. 1-Methylnaphthalene + Oxygen + NADH + H+ <=> cis-1,2-Dihydroxy-1,2-dihydro-8-methylnaphthalene + NAD+ (R06909, EC 1.14.12.12). Catalysed by naphthalene 1,2-dioxygenase ferredoxin component: AGRA3207_001977.
  (2-Naphthyl)methanol <=> cis-1,2-Dihydroxy-1,2-dihydro-7-hydroxymethylnaphthalene. (2-Naphthyl)methanol + Oxygen + NADH + H+ <=> cis-1,2-Dihydroxy-1,2-dihydro-7-hydroxymethylnaphthalene + NAD+ (R06930, EC 1.14.12.12). Catalysed by naphthalene 1,2-dioxygenase ferredoxin component: AGRA3207_001977.
  2-Methylnaphthalene <=> cis-1,2-Dihydroxy-1,2-dihydro-7-methylnaphthalene. 2-Methylnaphthalene + Oxygen + NADH + H+ <=> cis-1,2-Dihydroxy-1,2-dihydro-7-methylnaphthalene + NAD+ (R06937, EC 1.14.12.12). Catalysed by naphthalene 1,2-dioxygenase ferredoxin component: AGRA3207_001977.
  2-Phenylacetamide <=> Phenylacetic acid. 2-Phenylacetamide + H2O <=> Phenylacetic acid + Ammonia (R02540, EC 3.5.1.4). Catalysed by amidase: AGRA3207_007199.
  alpha-Oxo-benzeneacetic acid <=> Benzaldehyde. alpha-Oxo-benzeneacetic acid <=> Benzaldehyde + CO2 (R01764, EC 4.1.1.7). Catalysed by benzoylformate decarboxylase: AGRA3207_004580.
  Anthracene <=> Anthracene-cis-1,2-dihydrodiol. Anthracene + Oxygen + NADH + H+ <=> Anthracene-cis-1,2-dihydrodiol + NAD+ (R07704, EC 1.14.12.12). Catalysed by naphthalene 1,2-dioxygenase ferredoxin component: AGRA3207_001977.
  Nitrobenzene <=> Catechol. Nitrobenzene + Oxygen + NADH + H+ <=> Catechol + Nitrite + NAD+ (R07706, EC 1.14.12.23). Catalysed by naphthalene 1,2-dioxygenase ferredoxin component: AGRA3207_001977.
  Benzamide <=> Benzoate. Benzamide + H2O <=> Benzoate + Ammonia (R05590, EC 3.5.1.4). Catalysed by amidase: AGRA3207_007199.
  Trinitrotoluene <=> 4-Hydroxylamino-2,6-dinitrotoluene. Trinitrotoluene + 2 NADPH + 2 H+ <=> 4-Hydroxylamino-2,6-dinitrotoluene + 2 NADP+ + H2O (R08014, EC 1.-.-.-). Catalysed by N-ethylmaleimide reductase: AGRA3207_004009.
  2,4-Diamino-6-nitrotoluene <=> 2,4-Diamino-6-hydroxylaminotoluene (R08034, EC 1.12.99.6). Catalysed by hydrogenase small subunit: AGRA3207_005592.
  Trinitrotoluene <=> 4-Hydroxylamino-2,6-dinitrotoluene. Trinitrotoluene + 2 NADH + 2 H+ <=> 4-Hydroxylamino-2,6-dinitrotoluene + 2 NAD+ + H2O (R08017, EC 1.-.-.-). Catalysed by N-ethylmaleimide reductase: AGRA3207_004009.
  Trinitrotoluene <=> 2-Hydroxylamino-4,6-dinitrotoluene. Trinitrotoluene + 2 NADH + 2 H+ <=> 2-Hydroxylamino-4,6-dinitrotoluene + 2 NAD+ + H2O (R08042, EC 1.-.-.-). Catalysed by N-ethylmaleimide reductase: AGRA3207_004009.
  Benzo[a]pyrene <=> Benzo[a]pyrene-cis-9,10-dihydrodiol. Benzo[a]pyrene + Oxygen + NADH + H+ <=> Benzo[a]pyrene-cis-9,10-dihydrodiol + NAD+ (R09159, EC 1.14.12.12). Catalysed by naphthalene 1,2-dioxygenase ferredoxin component: AGRA3207_001977.
  2,4-Dinitrotoluene <=> 4-Methyl-5-nitrocatechol. 2,4-Dinitrotoluene + NADH + Oxygen + H+ <=> 4-Methyl-5-nitrocatechol + NAD+ + Nitrite (R09233, EC 1.14.12.24). Catalysed by naphthalene 1,2-dioxygenase ferredoxin component: AGRA3207_001977.
  1D-chiro-Inositol <=> 1-Keto-D-chiro-inositol. 1D-chiro-Inositol + NAD+ <=> 1-Keto-D-chiro-inositol + NADH + H+ (R09951, EC 1.1.1.369). Catalysed by myo-inositol 2-dehydrogenase / D-chiro-inositol 1-dehydrogenase: AGRA3207_000898.
  3,24-Dioxocholest-4-en-26-oyl-CoA <=> 3-Oxochol-4-en-24-oyl-CoA. 3,24-Dioxocholest-4-en-26-oyl-CoA + CoA <=> 3-Oxochol-4-en-24-oyl-CoA + Propanoyl-CoA (R13467, EC 2.3.1.16). Catalysed by acetyl-CoA acyltransferase: AGRA3207_002557.
  3,22-Dioxochol-4-en-24-oyl-CoA <=> 3-Oxopregnene-20-carboxyl-CoA. 3,22-Dioxochol-4-en-24-oyl-CoA + CoA <=> 3-Oxopregnene-20-carboxyl-CoA + Acetyl-CoA (R13471, EC 2.3.1.16). Catalysed by acetyl-CoA acyltransferase: AGRA3207_002557.
  3-[(3aS,4S,5R,7aS)-5-Hydroxy-7a-methyl-1-oxooctahydro-1H-inden-4-yl]-3-oxopropanoyl-CoA <=> (3aS,4S,5R,7aS)-5-Hydroxy-7a-methyl-1-oxooctahydro-1H-indene-4-carboxyl-CoA + Acetyl-CoA. 3-[(3aS,4S,5R,7aS)-5-Hydroxy-7a-methyl-1-oxooctahydro-1H-inden-4-yl]-3-oxopropanoyl-CoA + CoA <=> (3aS,4S,5R,7aS)-5-Hydroxy-7a-methyl-1-oxooctahydro-1H-indene-4-carboxyl-CoA + Acetyl-CoA (R13479, EC 2.3.1.16). Catalysed by acetyl-CoA acyltransferase: AGRA3207_002557.
  9-Carboxy-6-methyl-3,7-dioxononanoyl-CoA <=> 7-Carboxy-4-methyl-5-oxoheptanoyl-CoA. 9-Carboxy-6-methyl-3,7-dioxononanoyl-CoA + CoA <=> 7-Carboxy-4-methyl-5-oxoheptanoyl-CoA + Acetyl-CoA (R13483, EC 2.3.1.16). Catalysed by acetyl-CoA acyltransferase: AGRA3207_002557.

Other genes on the map:
  sfnG (AGRA3207_003170): dimethylsulfone monooxygenase [K17228; EC 1.14.14.35]

This pathway is Microbial metabolism in diverse environments - Actinomadura graeca.
KEGG pathway agra01120

Modules complete in this genome:
  Ectoine biosynthesis, aspartate => ectoine (M00033)
  Pentose phosphate pathway, non-oxidative phase, fructose-6P => ribose-5P (M00007)
  Entner-Doudoroff pathway, glucose-6P => glyceraldehyde-3P + pyruvate (M00008)
  CAM (Crassulacean acid metabolism), dark (M00168)
